D-Alanine metabolism in Provencibacterium massiliense
Subsystem of 1841868.3 (emmamglass/ProbioticsAndWomensHealth), a genome-scale metabolic model of Provencibacterium massiliense. It holds 3 reactions and 6 genes.
The model file names no subsystems; reactions are grouped by the subsystem or pathway that their identifiers have in BiGG, VMH, KEGG or MetaCyc, so a group may be only a fragment of its pathway.
The model names genes by KEGG entries, such as ccel:CCDG5_1814. These are probably homologs, not this organism's own genes.

- L-Alanine <-> D-Alanine in the cytosol. ALAR (EC 5.1.1.1), encoded by ccel:CCDG5_1814 or rrs:RoseRS_2559 or hhe:HH_0466.
- (Ribitol phosphate)n + ATP + D-Alanine <-> O-D-Alanyl-poly(ribitol phosphate) + PPi + AMP + H+ in the cytosol. D-Alanine:poly(ribitol phosphate) ligase (AMP-forming) (EC 6.1.1.13), encoded by tsu:Tresu_1003 or cpro:CPRO_10560.
- ATP + 2 D-Alanine -> ADP + Phosphate + H+ + Ala-Ala in the cytosol. ALAALAr (EC 6.3.2.4), encoded by txy:Thexy_0178.